Cardiolipin Biosynthesis CL(10:0/19:0/19:0/25:0) (SMP0600731)

Organism: Rattus norvegicus
Category: Metabolite Pathway / Metabolic
Propagated by homology from SMP0178870

Summary
Cardiolipin (CL) is an important component of the inner mitochondrial membrane where it constitutes about 20% of the total lipid composition. It is essential for the optimal function of numerous enzymes that are involved in mitochondrial energy metabolism (Wikipedia). Cardiolipin biosynthesis occurs mainly in the mitochondria, but there also exists an alternative synthesis route for CDP-diacylglycerol that takes place in the endoplasmic reticulum. This second route may supplement this pathway. All membrane-localized enzymes are coloured dark green in the image. First, dihydroxyacetone phosphate (or glycerone phosphate) from glycolysis is used by the cytosolic enzyme glycerol-3-phosphate dehydrogenase [NAD(+)] to synthesize sn-glycerol 3-phosphate. Second, the mitochondrial outer membrane enzyme glycerol-3-phosphate acyltransferase esterifies an acyl-group to the sn-1 position of sn-glycerol 3-phosphate to form 1-acyl-sn-glycerol 3-phosphate (lysophosphatidic acid or LPA). Third, the enzyme 1-acyl-sn-glycerol-3-phosphate acyltransferase converts LPA into phosphatidic acid (PA or 1,2-diacyl-sn-glycerol 3-phosphate) by esterifying an acyl-group to the sn-2 position of the glycerol backbone. PA is then transferred to the inner mitochondrial membrane to continue cardiolipin synthesis. Fourth, magnesium-dependent phosphatidate cytidylyltransferase catalyzes the conversion of PA into CDP-diacylglycerol. Fifth, CDP-diacylglycerol--glycerol-3-phosphate 3-phosphatidyltransferase synthesizes phosphatidylglycerophosphate (PGP). Sixth, phosphatidylglycerophosphatase and protein-tyrosine phosphatase dephosphorylates PGP to form phosphatidylglycerol (PG). Last, cardiolipin synthase catalyzes the synthesis of cardiolipin by transferring a phosphatidyl group from a second CDP-diacylglycerol to PG. It requires a divalent metal cation cofactor.

References
PMID 15057822, PMID 22673903, PMID 15489334, PMID 15632090